Path2Models BMID000000142011: Fatty acid biosynthesis
Organism: Herbaspirillum seropedicae (strain SmR1)
45 reactions and 27 genes.
The model assigns no subsystems; reactions are grouped by the KEGG pathway of their KEGG reaction, so a group may be only a fragment of its pathway. Arrows are two-way because the pipeline did not curate directions.

1. R07765, EC 1.3.1.93
   H(+) + NADH(2-) + (2E)-Octadecenoyl-[acp] ⇌ Octadecanoyl-[acyl-carrier protein] + NAD(+)  (intracellular)
   Genes: Hsero_2406 or Hsero_3424
   KEGG R07765

2. Acyl-[acyl-carrier-protein],hydrogen-donor:oxygen oxidoreductase, EC 1.14.19.2
   Oleoyl-[acyl-carrier protein] + 2 H2O + an oxidized electron acceptor ⇌ Octadecanoyl-[acyl-carrier protein] + AH2 + dioxygen  (intracellular)
   Genes: Hsero_1181
   KEGG R03370

3. Hexadecanoyl-[acyl-carrier protein]:malonyl-CoA C-acyltransferase(decarboxylating, oxoacyl- and enoyl-reducing), EC 1.3.1.9, 2.3.1.86
   H(+) + NADH(2-) + trans-Hexadec-2-enoyl-[acp] ⇌ NAD(+) + palmitoyl-[acyl-carrier protein]  (intracellular)
   Genes: Hsero_2406 or Hsero_3424
   KEGG R04969

4. R07762, EC 2.3.1.179, 2.3.1.199, 2.3.1.41
   CO(2) + 3-Oxostearoyl-[acp] + holo-[acyl-carrier protein] ⇌ carboxyacetyl-[acyl-carrier protein] + palmitoyl-[acyl-carrier protein]  (intracellular)
   Genes: Hsero_1927 or Hsero_3716 or Hsero_3714
   KEGG R07762

5. Hexadecanoyl-[acyl-carrier protein:malonyl-CoA C-acyltransferase(decarboxylating, oxoacyl- and enoyl-reducing and thioester-hydrolysing), EC 1.3.1.10, 2.3.1.85
   H(+) + trans-Hexadec-2-enoyl-[acp] + NADPH ⇌ NADP(+) + palmitoyl-[acyl-carrier protein]  (intracellular)
   Genes: Hsero_2406 or Hsero_3424
   KEGG R04970

6. R07763, EC 1.1.1.100
   H(+) + 3-Oxostearoyl-[acp] + NADPH ⇌ 3-Hydroxyoctadecanoyl-[acp] + NADP(+)  (intracellular)
   Genes: Hsero_1047 or Hsero_1263 or Hsero_1348 or Hsero_1925 or Hsero_2253 or Hsero_2803 or Hsero_3315 or Hsero_3715 or Hsero_3897
   KEGG R07763

7. R07764, EC 4.2.1.134
   H2O + (2E)-Octadecenoyl-[acp] ⇌ 3-Hydroxyoctadecanoyl-[acp]  (intracellular)
   Genes: Hsero_2189
   KEGG R07764

8. (3R)-3-Hydroxypalmitoyl-[acyl-carrier-protein]:NADP+ oxidoreductase, EC 1.1.1.100, 2.3.1.85, 2.3.1.86
   H(+) + 3-oxopalmitoyl-[acyl-carrier protein] + NADPH ⇌ (3R)-3-Hydroxypalmitoyl-[acyl-carrier protein] + NADP(+)  (intracellular)
   Genes: Hsero_1047 or Hsero_1263 or Hsero_1348 or Hsero_1925 or Hsero_2253 or Hsero_2803 or Hsero_3315 or Hsero_3715 or Hsero_3897
   KEGG R04543

9. (3R)-3-Hydroxypalmitoyl-[acyl-carrier-protein] hydro-lyase, EC 2.3.1.85, 2.3.1.86, 4.2.1.59, 4.2.1.61
   H2O + trans-Hexadec-2-enoyl-[acp] ⇌ (3R)-3-Hydroxypalmitoyl-[acyl-carrier protein]  (intracellular)
   Genes: Hsero_2189
   KEGG R04544

10. (3R)-3-Hydroxytetradecanoyl-[acyl-carrier-protein]:NADP+ oxidoreductase, EC 1.1.1.100, 2.3.1.85, 2.3.1.86
   H(+) + 3-Oxotetradecanoyl-[acp] + NADPH ⇌ (3R)-3-Hydroxytetradecanoyl-[acyl-carrier protein] + NADP(+)  (intracellular)
   Genes: Hsero_1047 or Hsero_1263 or Hsero_1348 or Hsero_1925 or Hsero_2253 or Hsero_2803 or Hsero_3315 or Hsero_3715 or Hsero_3897
   KEGG R04566

11. (3R)-3-Hydroxypalmitoyl-[acyl-carrier-protein] hydro-lyase, EC 2.3.1.85, 2.3.1.86, 4.2.1.59, 4.2.1.61
   H2O + trans-Tetradec-2-enoyl-[acp] ⇌ (3R)-3-Hydroxytetradecanoyl-[acyl-carrier protein]  (intracellular)
   Genes: Hsero_2189
   KEGG R04568

12. (3R)-3-Hydroxydodecanoyl-[acyl-carrier-protein]:NADP+ oxidoreductase, EC 1.1.1.100, 2.3.1.85, 2.3.1.86
   H(+) + 3-Oxododecanoyl-[acp] + NADPH ⇌ (R)-3-Hydroxydodecanoyl-[acp] + NADP(+)  (intracellular)
   Genes: Hsero_1047 or Hsero_1263 or Hsero_1348 or Hsero_1925 or Hsero_2253 or Hsero_2803 or Hsero_3315 or Hsero_3715 or Hsero_3897
   KEGG R04964

13. (3R)-3-Hydroxybutanoyl-[acyl-carrier-protein] hydro-lyase, EC 2.3.1.85, 2.3.1.86, 4.2.1.58, 4.2.1.59, 4.2.1.60, 4.2.1.61
   H2O + trans-Dodec-2-enoyl-[acp] ⇌ (R)-3-Hydroxydodecanoyl-[acp]  (intracellular)
   Genes: Hsero_2189
   KEGG R04965

14. (3R)-3-Hydroxydecanoyl-[acyl-carrier-protein]:NADP+ oxidoreductase, EC 1.1.1.100, 2.3.1.85, 2.3.1.86
   H(+) + 3-Oxodecanoyl-[acp] + NADPH ⇌ (3R)-3-Hydroxydecanoyl-[acyl-carrier protein] + NADP(+)  (intracellular)
   Genes: Hsero_1047 or Hsero_1263 or Hsero_1348 or Hsero_1925 or Hsero_2253 or Hsero_2803 or Hsero_3315 or Hsero_3715 or Hsero_3897
   KEGG R04534

15. (3R)-3-Hydroxybutanoyl-[acyl-carrier-protein] hydro-lyase, EC 2.3.1.85, 2.3.1.86, 4.2.1.58, 4.2.1.59, 4.2.1.60, 4.2.1.61
   H2O + trans-Dec-2-enoyl-[acp] ⇌ (3R)-3-Hydroxydecanoyl-[acyl-carrier protein]  (intracellular)
   Genes: Hsero_2189
   KEGG R04535

16. (3R)-3-Hydroxyoctanoyl-[acyl-carrier-protein]:NADP+ oxidoreductase, EC 1.1.1.100, 2.3.1.85, 2.3.1.86
   H(+) + 3-Oxooctanoyl-[acp] + NADPH ⇌ (3R)-3-Hydroxyoctanoyl-[acyl-carrier protein] + NADP(+)  (intracellular)
   Genes: Hsero_1047 or Hsero_1263 or Hsero_1348 or Hsero_1925 or Hsero_2253 or Hsero_2803 or Hsero_3315 or Hsero_3715 or Hsero_3897
   KEGG R04536

17. (3R)-3-Hydroxybutanoyl-[acyl-carrier-protein] hydro-lyase, EC 2.3.1.85, 2.3.1.86, 4.2.1.58, 4.2.1.59, 4.2.1.61
   H2O + trans-Oct-2-enoyl-[acp] ⇌ (3R)-3-Hydroxyoctanoyl-[acyl-carrier protein]  (intracellular)
   Genes: Hsero_2189
   KEGG R04537

18. (3R)-3-Hydroxyhexanoyl-[acyl-carrier-protein]:NADP+ oxidoreductase, EC 1.1.1.100, 2.3.1.85, 2.3.1.86
   H(+) + 3-Oxohexanoyl-[acp] + NADPH ⇌ (R)-3-Hydroxyhexanoyl-[acp] + NADP(+)  (intracellular)
   Genes: Hsero_1047 or Hsero_1263 or Hsero_1348 or Hsero_1925 or Hsero_2253 or Hsero_2803 or Hsero_3315 or Hsero_3715 or Hsero_3897
   KEGG R04953

19. (3R)-3-Hydroxybutanoyl-[acyl-carrier-protein] hydro-lyase, EC 2.3.1.85, 2.3.1.86, 4.2.1.58, 4.2.1.59
   H2O + trans-Hex-2-enoyl-[acp] ⇌ (R)-3-Hydroxyhexanoyl-[acp]  (intracellular)
   Genes: Hsero_2189
   KEGG R04954

20. (3R)-3-Hydroxybutanoyl-[acyl-carrier protein]:NADP+ oxidoreductase, EC 1.1.1.100, 2.3.1.85, 2.3.1.86
   H(+) + acetoacetyl-[acyl-carrier protein] + NADPH ⇌ NADP(+) + (3R)-3-Hydroxybutanoyl-[acyl-carrier protein]  (intracellular)
   Genes: Hsero_1047 or Hsero_1263 or Hsero_1348 or Hsero_1925 or Hsero_2253 or Hsero_2803 or Hsero_3315 or Hsero_3715 or Hsero_3897
   KEGG R04533

21. (3R)-3-Hydroxybutanoyl-[acyl-carrier-protein] hydro-lyase, EC 4.2.1.58, 4.2.1.59
   H2O + But-2-enoyl-[acyl-carrier protein] ⇌ (3R)-3-Hydroxybutanoyl-[acyl-carrier protein]  (intracellular)
   Genes: Hsero_2189
   KEGG R04428

22. Tetradecanoyl-[acyl-carrier protein]:malonyl-CoA C-acyltransferase(decarboxylating, oxoacyl- and enoyl-reducing and thioester-hydrolysing), EC 1.3.1.10, 2.3.1.85
   H(+) + trans-Tetradec-2-enoyl-[acp] + NADPH ⇌ NADP(+) + myristoyl-[acyl-carrier protein]  (intracellular)
   Genes: Hsero_2406 or Hsero_3424
   KEGG R04967

23. Tetradecanoyl-[acyl-carrier protein]:malonyl-[acyl-carrier-protein] C-acyltransferase (decarboxylating), EC 2.3.1.179, 2.3.1.180, 2.3.1.41, 2.3.1.85, 2.3.1.86
   CO(2) + 3-oxopalmitoyl-[acyl-carrier protein] + holo-[acyl-carrier protein] ⇌ carboxyacetyl-[acyl-carrier protein] + myristoyl-[acyl-carrier protein]  (intracellular)
   Genes: Hsero_1927 or Hsero_3716 or Hsero_3714
   KEGG R04968

24. Acyl-[acyl-carrier-protein]:malonyl-[acyl-carrier-protein] C-acyltransferase (decarboxylating), EC 2.3.1.179, 2.3.1.180, 2.3.1.41, 2.3.1.85, 2.3.1.86
   acetyl-[acyl-carrier protein] + carboxyacetyl-[acyl-carrier protein] ⇌ acetoacetyl-[acyl-carrier protein] + CO(2) + holo-[acyl-carrier protein]  (intracellular)
   Genes: Hsero_1923 or Hsero_4208 or Hsero_3714 or Hsero_1927 or Hsero_3716
   KEGG R04355

25. acetyl-CoA:[acyl-carrier-protein] S-acetyltransferase, EC 2.3.1.179, 2.3.1.180, 2.3.1.38, 2.3.1.41, 2.3.1.85, 2.3.1.86
   CoA + acetyl-[acyl-carrier protein] ⇌ acetyl-CoA(4-) + holo-[acyl-carrier protein]  (intracellular)
   Genes: Hsero_1923 or Hsero_4208
   KEGG R01624

26. dodecanoyl-[acyl-carrier-protein]:malonyl-[acyl-carrier-protein] C-acyltransferase (decarboxylating), EC 2.3.1.179, 2.3.1.180, 2.3.1.41, 2.3.1.85, 2.3.1.86
   CO(2) + 3-Oxotetradecanoyl-[acp] + holo-[acyl-carrier protein] ⇌ carboxyacetyl-[acyl-carrier protein] + a dodecanoyl-[acp]  (intracellular)
   Genes: Hsero_1927 or Hsero_3716 or Hsero_3714
   KEGG R04726

27. Dodecanoyl-[acyl-carrier protein]:malonyl-CoA C-acyltransferase(decarboxylating, oxoacyl- and enoyl-reducing), EC 1.3.1.9, 2.3.1.86
   H(+) + NADH(2-) + trans-Dodec-2-enoyl-[acp] ⇌ a dodecanoyl-[acp] + NAD(+)  (intracellular)
   Genes: Hsero_2406 or Hsero_3424
   KEGG R04724

28. Dodecanoyl-[acyl-carrier protein]: malonyl-CoA C-acyltransferase(decarboxylating, oxoacyl- and enoyl-reducing and thioester-hydrolysing), EC 1.3.1.10, 2.3.1.85
   H(+) + trans-Dodec-2-enoyl-[acp] + NADPH ⇌ NADP(+) + a dodecanoyl-[acp]  (intracellular)
   Genes: Hsero_2406 or Hsero_3424
   KEGG R04725

29. Dodecanoyl-[acyl-carrier-protein] hydrolase, EC 3.1.2.14, 3.1.2.21
   H2O + a dodecanoyl-[acp] ⇌ H(+) + laurate + holo-[acyl-carrier protein]  (intracellular)
   KEGG R04014

30. Decanoyl-[acyl-carrier protein]:malonyl-[acyl-carrier-protein] C-acyltransferase (decarboxylating), EC 2.3.1.179, 2.3.1.180, 2.3.1.41, 2.3.1.85, 2.3.1.86
   CO(2) + 3-Oxododecanoyl-[acp] + holo-[acyl-carrier protein] ⇌ decanoyl-[acyl-carrier protein] + carboxyacetyl-[acyl-carrier protein]  (intracellular)
   Genes: Hsero_1927 or Hsero_3716 or Hsero_3714
   KEGG R04963

31. Decanoyl-[acyl-carrier protein]:malonyl-CoA C-acyltransferase(decarboxylating, oxoacyl- and enoyl-reducing), EC 1.3.1.9, 2.3.1.86
   H(+) + NADH(2-) + trans-Dec-2-enoyl-[acp] ⇌ decanoyl-[acyl-carrier protein] + NAD(+)  (intracellular)
   Genes: Hsero_2406 or Hsero_3424
   KEGG R04961

32. Decanoyl-[acyl-carrier protein]:malonyl-CoA C-acyltransferase(decarboxylating, oxoacyl- and enoyl-reducing and thioester-hydrolysing), EC 1.3.1.10, 2.3.1.85
   H(+) + trans-Dec-2-enoyl-[acp] + NADPH ⇌ decanoyl-[acyl-carrier protein] + NADP(+)  (intracellular)
   Genes: Hsero_2406 or Hsero_3424
   KEGG R04962

33. Octanoyl-[acyl-carrier protein]:malonyl-CoA C-acyltransferase(decarboxylating, oxoacyl- and enoyl-reducing and thioester-hydrolysing), EC 1.3.1.10, 2.3.1.85
   H(+) + trans-Oct-2-enoyl-[acp] + NADPH ⇌ NADP(+) + octanoyl-[acyl-carrier protein]  (intracellular)
   Genes: Hsero_2406 or Hsero_3424
   KEGG R04959

34. Hexanoyl-[acyl-carrier protein]:oxoacyl- and enoyl-reducing and thioester-hydrolysing), EC 1.3.1.10, 2.3.1.85
   H(+) + trans-Hex-2-enoyl-[acp] + NADPH ⇌ Hexanoyl-[acp] + NADP(+)  (intracellular)
   Genes: Hsero_2406 or Hsero_3424
   KEGG R04956

35. hexanoyl-[acyl-carrier protein]:malonyl-[acyl-carrier-protein] C-acyltransferase (decarboxylating), EC 2.3.1.179, 2.3.1.180, 2.3.1.41, 2.3.1.85, 2.3.1.86
   CO(2) + 3-Oxooctanoyl-[acp] + holo-[acyl-carrier protein] ⇌ carboxyacetyl-[acyl-carrier protein] + Hexanoyl-[acp]  (intracellular)
   Genes: Hsero_1927 or Hsero_3716 or Hsero_3714
   KEGG R04957

36. Hexanoyl-[acyl-carrier protein]:malonyl-CoA C-acyltransferase(decarboxylating, oxoacyl- and enoyl-reducing), EC 1.3.1.9, 2.3.1.86
   H(+) + NADH(2-) + trans-Hex-2-enoyl-[acp] ⇌ Hexanoyl-[acp] + NAD(+)  (intracellular)
   Genes: Hsero_2406 or Hsero_3424
   KEGG R04955

37. Tetradecanoyl-[acyl-carrier protein]:malonyl-CoA C-acyltransferase(decarboxylating, oxoacyl- and enoyl-reducing), EC 1.3.1.9, 2.3.1.86
   H(+) + NADH(2-) + trans-Tetradec-2-enoyl-[acp] ⇌ myristoyl-[acyl-carrier protein] + NAD(+)  (intracellular)
   Genes: Hsero_2406 or Hsero_3424
   KEGG R04966

38. Octanoyl-[acyl-carrier protein]:malonyl-CoA C-acyltransferase(decarboxylating, oxoacyl- and enoyl-reducing), EC 1.3.1.9, 2.3.1.86
   H(+) + NADH(2-) + trans-Oct-2-enoyl-[acp] ⇌ NAD(+) + octanoyl-[acyl-carrier protein]  (intracellular)
   Genes: Hsero_2406 or Hsero_3424
   KEGG R04958

39. Butyryl-[acyl-carrier protein]:malonyl-CoA C-acyltransferase(decarboxylating, oxoacyl- and enoyl-reducing), EC 1.3.1.9, 2.3.1.86
   H(+) + NADH(2-) + But-2-enoyl-[acyl-carrier protein] ⇌ Butyryl-[acp] + NAD(+)  (intracellular)
   Genes: Hsero_2406 or Hsero_3424
   KEGG R04429

40. butyryl-[acyl-carrier protein]:malonyl-[acyl-carrier-protein] C-acyltransferase (decarboxylating), EC 2.3.1.179, 2.3.1.180, 2.3.1.41, 2.3.1.85, 2.3.1.86
   CO(2) + 3-Oxohexanoyl-[acp] + holo-[acyl-carrier protein] ⇌ carboxyacetyl-[acyl-carrier protein] + Butyryl-[acp]  (intracellular)
   Genes: Hsero_1927 or Hsero_3716 or Hsero_3714
   KEGG R04952

41. Butyryl-[acyl-carrier protein]:malonyl-CoA C-acyltransferase(decarboxylating, oxoacyl- and enoyl-reducing and thioester-hydrolysing), EC 1.3.1.10
   H(+) + But-2-enoyl-[acyl-carrier protein] + NADPH ⇌ Butyryl-[acp] + NADP(+)  (intracellular)
   Genes: Hsero_2406 or Hsero_3424
   KEGG R04430

42. Octanoyl-[acyl-carrier protein]:malonyl-[acyl-carrier-protein] C-acyltransferase (decarboxylating), EC 2.3.1.179, 2.3.1.180, 2.3.1.41, 2.3.1.85, 2.3.1.86
   CO(2) + 3-Oxodecanoyl-[acp] + holo-[acyl-carrier protein] ⇌ carboxyacetyl-[acyl-carrier protein] + octanoyl-[acyl-carrier protein]  (intracellular)
   Genes: Hsero_1927 or Hsero_3716 or Hsero_3714
   KEGG R04960

43. Malonyl-CoA:[acyl-carrier-protein] S-malonyltransferase, EC 2.3.1.0, 2.3.1.39, 2.3.1.85, 2.3.1.86
   CoA + carboxyacetyl-[acyl-carrier protein] ⇌ malonyl-CoA(5-) + holo-[acyl-carrier protein]  (intracellular)
   Genes: Hsero_1924 or Hsero_2678
   KEGG R01626

44. Acetyl-CoA:carbon-dioxide ligase (ADP-forming), EC 6.4.1.2
   H(+) + malonyl-CoA(5-) + ADP + phosphate ⇌ acetyl-CoA(4-) + ATP + bicarbonate  (intracellular)
   Genes: Hsero_0388 or Hsero_0389 or Hsero_1872 or Hsero_3290 or Hsero_4113
   KEGG R00742

45. Palmitate:CoA ligase (AMP-forming), EC 6.2.1.12, 6.2.1.3
   diphosphate(3-) + AMP + palmitoyl-CoA ⇌ palmitate + CoA + ATP  (intracellular)
   Genes: Hsero_2567 or Hsero_3863
   KEGG R01280